One subsystem of bin7.fa_assembly.RAST.mdl (vicru93/Community-scale-metabolic-modelling-in-AD), a genome-scale metabolic model of an organism or community that the file does not name: 4 reactions and 11 genes.
The model file names no subsystems; reactions are grouped by the subsystem or pathway that their identifiers have in BiGG, VMH, KEGG or MetaCyc, so a group may be only a fragment of its pathway.

reaction | equation | compartment | EC | gene rule | PMID
Butanoyl-CoA:acetate CoA-transferase | Acetate + Butyryl-CoA -> Acetyl-CoA + Butyrate | cytosol | 2.8.3.8 | (bin7.fa_assembly.RAST.CDS.1786_mRNA and bin7.fa_assembly.RAST.CDS.1786) or (bin7.fa_assembly.RAST.CDS.1785_mRNA and bin7.fa_assembly.RAST.CDS.1785) | -
rxn02527 | NADH + H+ + Butanal -> NAD + n-Butanol | cytosol | 1.1.1.- | bin7.fa_assembly.RAST.CDS.2970_mRNA and bin7.fa_assembly.RAST.CDS.1869 and bin7.fa_assembly.RAST.CDS.2970 and bin7.fa_assembly.RAST.CDS.1869_mRNA | -
Acetoacetate:CoA ligase (AMP-forming) | ATP + CoA + Acetoacetate -> PPi + AMP + H+ + Acetoacetyl-CoA | cytosol | 6.2.1.16 | bin7.fa_assembly.RAST.CDS.1302 and bin7.fa_assembly.RAST.CDS.1302_mRNA | -
Vinylacetyl-CoA delta3-delta2-isomerase | 3-Butenoyl-CoA <-> Crotonyl-CoA | cytosol | 5.3.3.3 | bin7.fa_assembly.RAST.CDS.850 | -

Genes: bin7.fa_assembly.RAST.CDS.1786_mRNA, bin7.fa_assembly.RAST.CDS.1786, bin7.fa_assembly.RAST.CDS.1785_mRNA, bin7.fa_assembly.RAST.CDS.1785, bin7.fa_assembly.RAST.CDS.2970_mRNA, bin7.fa_assembly.RAST.CDS.1869, bin7.fa_assembly.RAST.CDS.2970, bin7.fa_assembly.RAST.CDS.1869_mRNA, bin7.fa_assembly.RAST.CDS.1302, bin7.fa_assembly.RAST.CDS.1302_mRNA, bin7.fa_assembly.RAST.CDS.850

Subsystem: Butanoate metabolism